One subsystem of 272563.120.PATRIC.KEGGprot.bhi (csbl/cdifficile_diet_interactions), a genome-scale metabolic model of an organism or community that the file does not name: 16 reactions and 37 genes.
The model file names no subsystems; reactions are grouped by the subsystem or pathway that their identifiers have in BiGG, VMH, KEGG or MetaCyc, so a group may be only a fragment of its pathway.
Gene identifiers with a prefix, such as cdf:CD630_04680, appear to be sequence matches in KEGG and can belong to other species.

1. R06088, EC 3.2.1.20, 3.2.1.26, 3.2.1.48
   H2O + Sucrose <=> FRUCTOSE + ALPHA-D-GLUCOSE  (cytosol)
   Genes: cdf:CD630_04680 or bcoh:BC6307_05690 or bif:N288_07385

2. maltose glucohydrolase, EC 3.2.1.20
   Maltose + H2O <=> 2 ALPHA-D-GLUCOSE  (cytosol)
   Genes: cdf:CD630_04680 or bif:N288_07385

3. Maltose-6'-phosphate 6-phosphoglucohydrolase, EC 3.2.1.122
   maltose-6-phosphate + H2O <=> 6-O-phosphonato-alpha-D-glucopyranose + ALPHA-D-GLUCOSE  (cytosol)
   Genes: elp:P12B_c3817 or cdf:CD630_08640 or pdc:CDIF630_01494 or cdf:CD630_25090 or cdf:CD630_30600

4. Alpha,Alpha-Trehalose-6-Phosphate Phosphoglucohydrolase, EC 3.2.1.122
   Trehalose 6-phosphate + H2O <=> ALPHA-D-GLUCOSE + 6-O-phosphonato-alpha-D-glucopyranose  (cytosol)
   Genes: elp:P12B_c3817 or cdf:CD630_08640 or pdc:CDIF630_01494 or cdf:CD630_30910 or cdf:CD630_25090 or cdf:CD630_30600

5. Maltose:phosphate 1-beta-D-glucosyltransferase, EC 2.4.1.8
   beta-D-Glucose 1-phosphate + ALPHA-D-GLUCOSE => Phosphate + Maltose  (cytosol)
   Genes: cdf:CD630_21880

6. Protein-N(pai)-phosphohistidine:sugar N(pai)-phosphotransferase, EC 2.7.1.69
   Maltose + Protein N-pros-phosphohistidine <=> maltose-6-phosphate + Protein histidine  (cytosol)
   Genes: cdf:CD630_30610 or pdc:CDIF630_02920 or cdf:CD630_30300 or cdf:CD630_31030 or cdf:CD630_30270 or cdf:CD630_25120 or pdc:CDIF630_03341 or cdf:CD630_25100 or cdf:CD630_13360

7. R06212, EC 2.7.1.69
   Sucrose + Protein N-pros-phosphohistidine <=> 6-Phosphosucrose + Protein histidine  (cytosol)
   Genes: arf:AR1Y2_1023 or rum:CK1_30570 or cdf:CD630_04690 or ssq:SSUD9_1825 or lack:FLP15_11705 or wjo:FOL01_1160

8. Beta-Fructofuranosidase, EC 3.2.1.26
   H2O + 6-Phosphosucrose <=> D-glucose-6-phosphate + D-Fructose  (cytosol)
   Genes: bcoh:BC6307_05690

9. rxn11965, EC 2.7.1.69
   TRHL + Protein N-pros-phosphohistidine <=> Trehalose 6-phosphate + Protein histidine  (cytosol)
   Genes: pdc:CDIF630_02920 or cdf:CD630_31030 or cdf:CD630_30270 or cdf:CD630_25120 or cpas:Clopa_0496 or pdc:CDIF630_03341

10. Alpha,Alpha-Trehalose:Orthophosphate Beta-D-Glucosyltransferase, EC 2.4.1.64
   beta-D-Glucose 1-phosphate + ALPHA-D-GLUCOSE => Phosphate + TRHL  (cytosol)
   Genes: cdf:CD630_31290

11. Hexokinase, EC 2.7.1.1, 2.7.1.4
   ATP + FRUCTOSE <=> ADP + H+ + 6-O-phosphonato-beta-D-fructofuranose  (cytosol)
   Genes: cdf:CD630_18060

12. 1,4-alpha-D-Glucan:orthophosphate alpha-D-glucosyltransferase, EC 2.4.1.1
   Glucose-1-phosphate + Amylose <=> Starch + Phosphate  (cytosol)
   Genes: theu:HPC62_18380 or pdc:CDIF630_01005

13. beta-D-Glucose 1-phosphate 1,6-phosphomutase, EC 5.4.2.6
   beta-D-Glucose 1-phosphate <=> beta-D-Glucose 6-phosphate  (cytosol)
   Genes: cdf:CD630_31280 or cbe:Cbei_1772 or cdf:CD630_21890

14. Adenosine Diphosphate Glucose Pyrophosphorylase, EC 2.7.7.27
   ATP + Glucose-1-phosphate => ADPglucose + PPi  (cytosol)
   Genes: cdf:CD630_08830 or cdf:CD630_08820

15. D-Glucoside glucohydrolase, EC 3.2.1.21
   D-Glucoside + H2O <=> ROH + D-Glucose  (cytosol)
   Genes: now:GBF35_11770 or noa:BKM31_32915

16. Cellobiose Glucohydrolase, EC 3.2.1.21
   CELB + H2O <=> 2 beta-D-Glucose  (cytosol)
   Genes: now:GBF35_11770 or noa:BKM31_32915

Subsystem: Starch and sucrose metabolism